SRR9205608.asm1 (Gibbons-Lab/2021_microbiome_course_data): Pentose and glucuronate interconversions
Organism: an organism or community that the file does not name
4 reactions and 3 genes.
The model file names no subsystems; reactions are grouped by the subsystem or pathway that their identifiers have in BiGG, VMH, KEGG or MetaCyc, so a group may be only a fragment of its pathway.

reaction | equation | compartment | EC | gene rule | PMID
ABFA: Alpha-N-arabinofuranosidase | Alpha-L-Arabinan (3 subunits) + 2 H2O => 3 L-Arabinose | extracellular space | - | k141_92_90 | -
ABTpp2: D-arabinitol transport in via proton symporter | D-Arabitol [extracellular space] + H+ [extracellular space] => D-Arabitol [cytosol] + H+ [cytosol] | several | - | - | -
ABTDG: D-arabitol dehydrogenase | D-Arabitol + NAD+ <=> H+ + NADH + D-Xylulose | cytosol | 1.1.1.11 | k141_37_153 | -
ARABR: Arabinose reductase | L-Arabinose + H+ + NADPH => L Arabinitol + NADP+ | cytosol | 1.1.1.2, 1.1.1.21 | k141_123_128 | -